One subsystem of AGORA2 Escherichia coli MP021552 8, a genome-scale metabolic model of Escherichia coli MP021552 8, version 2.01: 27 reactions and 33 genes.

reaction | equation | compartment | EC | gene rule | PMID
1,4-beta-D-Glucan glucohydrolase | cellobiose + H2O -> 2 D-glucose | cytosol | 3.2.1.21 | WP_001374179.1 | -
beta-glucosidase (methyl-alpha-D-glucoside) | H2O + alpha-Methyl-D-glucoside <-> D-glucose + methanol | cytosol | 3.2.1.21 | WP_001374179.1 | -
beta-glucosidase | H2O + beta-Methylglucoside <-> D-glucose + methanol | cytosol | 3.2.1.21 | WP_001374179.1 | -
Maltose phosphorylase | Maltose + phosphate <-> beta D-Glucose 1-phosphate + D-glucose | cytosol | 2.4.1.8 | ECMP0215528_RS07860 and ECMP0215528_RS07860 | -
alpha,alpha-Trehalose:orthophosphate beta-D-glucosyltransferase | phosphate + Trehalose <-> beta D-Glucose 1-phosphate + D-glucose | cytosol | 2.4.1.64 | ECMP0215528_RS07860 and ECMP0215528_RS07860 | -
Sucrose:sucrose 1F-beta-D-fructosyltransferase | 2 Sucrose <-> 1F-beta-D-Fructosylsucrose + D-glucose | cytosol | - | WP_001297200.1 or ECMP0215528_RS05395 | -
beta-glucoside kinase, cellobiose kinase | ATP + cellobiose -> 6-Phospho-beta-D-glucosyl-(1,4)-D-glucose + ADP + H+ | cytosol | - | ECMP0215528_RS06310 or WP_001116566.1 | -
glycogen synthase (ADPGlc) | ADP alpha-D-glucoside(2-) -> ADP + Glycogen + H+ | cytosol | 2.4.1.21 | ECMP0215528_RS19245 | -
glycogen phosphorylase | Glycogen + phosphate -> D-Glucose 1-phosphate | cytosol | - | (WP_000081909.1 or ECMP0215528_RS19160) or (ECMP0215528_RS19240 or WP_000993449.1) | -
3 phospho D glyceroyl phosphate alpha D glucose 1 phosphate 6 phosphotransferase | 3-Phospho-D-glyceroyl phosphate + D-Glucose 1-phosphate -> 3-Phospho-D-glycerate + Alpha-D-Glucose 1,6-bisphosphate | cytosol | - | ECMP0215528_RS22165 | -
D Glucose 1 phosphate D glucose 1 phosphate 6 phosphotransferase irreversible | 2 D-Glucose 1-phosphate + H+ -> Alpha-D-Glucose 1,6-bisphosphate + D-glucose | cytosol | - | WP_001296796.1 | -
Maltodextrin phosphorylase (maltopentaose) | maltopentaose + phosphate <-> D-Glucose 1-phosphate + Maltotetraose | cytosol | 2.4.1.1 | WP_000081909.1 or ECMP0215528_RS19160 | -
Maltodextrin phosphorylase (maltohexaose) | Maltohexaose + phosphate <-> D-Glucose 1-phosphate + maltopentaose | cytosol | 2.4.1.1 | WP_000081909.1 or ECMP0215528_RS19160 | -
Maltodextrin phosphorylase (maltoheptaose) | maltoheptaose + phosphate <-> D-Glucose 1-phosphate + Maltohexaose | cytosol | 2.4.1.1 | WP_000081909.1 or ECMP0215528_RS19160 | -
Amylomaltase (maltohexaose) | Maltose + Maltohexaose -> D-glucose + maltoheptaose | cytosol | 2.4.1.25 | ECMP0215528_RS19155 | -
Amylomaltase (maltopentaose) | Maltose + maltopentaose -> D-glucose + Maltohexaose | cytosol | 2.4.1.25 | ECMP0215528_RS19155 | -
Amylomaltase (maltotetraose) | Maltose + Maltotetraose -> D-glucose + maltopentaose | cytosol | 2.4.1.25 | ECMP0215528_RS19155 | -
maltose-6-phosphate hydrolase | H2O + Maltose 6-phosphate -> D-Glucose 6-phosphate + D-glucose | cytosol | 3.2.1.122 | - | -
alpha,alpha-trehalose-phosphate synthase (UDP-forming) | D-Glucose 6-phosphate + UDPglucose -> H+ + alpha,alpha-Trehalose 6-phosphate + UDP | cytosol | 2.4.1.15 | ECMP0215528_RS10875 | -
trehalose-6-phosphate hydrolase | H2O + alpha,alpha-Trehalose 6-phosphate -> D-Glucose 6-phosphate + D-glucose | cytosol | 3.2.1.93 | ECMP0215528_RS24250 | -
trehalose-phosphatase | H2O + alpha,alpha-Trehalose 6-phosphate -> phosphate + Trehalose | cytosol | 3.1.3.12 | ECMP0215528_RS10880 | -
maltose trehalose isomerase | Trehalose <-> Maltose | cytosol | 5.4.99.16 | ECMP0215528_RS16650 or WP_000064242.1 | -
Amylomaltase (maltotriose) | Maltose + maltotriose -> D-glucose + Maltotetraose | cytosol | 2.4.1.25 | ECMP0215528_RS19155 | -
Alpha-Glucosidase | H2O + Maltose -> 2 D-glucose | cytosol | 3.2.1.20 | (WP_001375203.1 or WP_000380826.1) or ECMP0215528_RS02260 or (ECMP0215528_RS04035 or WP_000649007.1) | -
maltose O-acetyltransferase | Acetyl-CoA + Maltose <-> Acetyl-maltose + CoA | cytosol | 2.3.1.79 | ECMP0215528_RS02545 or WP_000102568.1 | -
Alpha, Alpha-Trehalase | H2O + Trehalose -> 2 D-glucose | cytosol | 3.2.1.28 | (WP_000934218.1 or WP_000841709.1 or ECMP0215528_RS06925) or ECMP0215528_RS19850 or (WP_000945912.1 or ECMP0215528_RS09370) | -
UDPglucose Pyrophosphohydrolase | H2O + UDPglucose -> D-Glucose 1-phosphate + 2 H+ + UMP | cytosol | 3.6.1.45, 3.6.1.8, 3.6.1.9 | ECMP0215528_RS02655 | -

Subsystem: Starch and sucrose metabolism